Gut microbiome atlas model msp_0209: Aminoacyl-tRNA biosynthesis
Organism: Enterobacter roggenkampii (metagenomic species pangenome msp_0209)
18 reactions.
The model file names no subsystems; reactions are grouped by the subsystem or pathway that their identifiers have in BiGG, VMH, KEGG or MetaCyc, so a group may be only a fragment of its pathway.

- ATP + H+ + L-Tyrosine + tRNA(Tyr) => PPi + AMP + L-Tyrosyl-tRNA(Tyr) in the cytosol. L-Tyrosine:tRNA(Tyr) ligase (AMP-forming) (EC 6.1.1.1), no gene assigned.
- ATP + L-Alanine + H+ + tRNA(Ala) => PPi + AMP + L-Alanyl-tRNA in the cytosol. L-Alanine:tRNA(Ala) ligase (AMP-forming) (EC 6.1.1.7), no gene assigned.
- ATP + L-Arginine + H+ + tRNA(Arg) => PPi + AMP + L-Arginyl-tRNA in the cytosol. L-Arginine:tRNA(Arg) ligase (AMP-forming) (EC 6.1.1.19), no gene assigned.
- ATP + H+ + L-Asparagine + tRNA(Asn) => PPi + AMP + Asn-tRNA(Asn) in the cytosol. L-Asparagine:tRNA(Asn) ligase (AMP-forming) (EC 6.1.1.22), no gene assigned.
- ATP + H+ + L-Cysteine + tRNA(Cys) => PPi + AMP + L-Cysteinyl-tRNA(Cys) in the cytosol. L-Cysteine:tRNA(Cys) ligase (AMP-forming) (EC 6.1.1.16), no gene assigned.
- ATP + L-Glutamine + H+ + tRNA(Gln) => PPi + AMP + Gln-tRNA(Gln) in the cytosol. L-Glutamine:tRNA(Gln) ligase (AMP-forming) (EC 6.1.1.18), no gene assigned.
- ATP + Glycine + H+ + tRNA(Gly) => PPi + AMP + Glycyl-tRNA(Gly) in the cytosol. Glycine:tRNA(Gly) ligase (AMP-forming) (EC 6.1.1.14), no gene assigned.
- ATP + H+ + L-Histidine + tRNA(His) => PPi + AMP + L-Histidyl-tRNA(His) in the cytosol. L-Histidine:tRNA(His) ligase (AMP-forming) (EC 6.1.1.21), no gene assigned.
- ATP + H+ + L-Isoleucine + tRNA(Ile) => PPi + AMP + L-Isoleucyl-tRNA(Ile) in the cytosol. L-Isoleucine:tRNA(Ile) ligase (AMP-forming) (EC 6.1.1.5), no gene assigned.
- ATP + H+ + L-Leucine + tRNA(Leu) => PPi + AMP + L-Leucyl-tRNA in the cytosol. L-Leucine:tRNA(Leu) ligase (AMP-forming) (EC 6.1.1.4), no gene assigned.
- ATP + L-Methionine + H+ + tRNA(Met) => PPi + AMP + L-Methionyl-tRNA in the cytosol. L-Methionine:tRNAMet ligase (AMP-forming) (EC 6.1.1.10), no gene assigned.
- ATP + L-Phenylalanine + H+ + tRNA(Phe) => PPi + AMP + L-Phenylalanyl-tRNA(Phe) in the cytosol. L-Phenylalanine:tRNA(Ala) ligase (AMP-forming) (EC 6.1.1.20), no gene assigned.
- ATP + H+ + L-Proline + tRNA(Pro) => PPi + AMP + L-Prolyl-tRNA(Pro) in the cytosol. L-Proline:tRNA(Pro) ligase (AMP-forming) (EC 6.1.1.15), no gene assigned.
- ATP + L-Serine + tRNA(Ser) => PPi + AMP + L-Seryl-tRNA(Ser) in the cytosol. L-Serine:tRNA(Ser) ligase (AMP-forming) (EC 6.1.1.11), no gene assigned.
- ATP + L-Threonine + tRNA(Thr) => PPi + AMP + L-Threonyl-tRNA(Thr) in the cytosol. L-Threonine:tRNA(Thr) ligase (AMP-forming) (EC 6.1.1.3), no gene assigned.
- ATP + L-Tryptophan + H+ + tRNA(Trp) => PPi + AMP + L-Tryptophanyl-tRNA(Trp) in the cytosol. L-Tryptophan -tRNA(Trp) ligase (AMP-forming) (EC 6.1.1.2), no gene assigned.
- ATP + H+ + L-Valine + tRNA(Val) => PPi + AMP + L-Valyl-tRNA(Val) in the cytosol. L-Valine:tRNAVal ligase (AMP-forming) (EC 6.1.1.9), no gene assigned.
- ATP + L-Aspartate + H+ + tRNA(Asp) => PPi + AMP + L-Aspartyl-tRNA(Asp) in the cytosol. L-Aspartate:tRNA(Asp) ligase (AMP-forming) (EC 6.1.1.12, 6.1.1.23), no gene assigned.